Organism: Mus musculus
Category: Metabolic

Summary:
A triglyceride (TG, triacylglycerol, TAG, or triacylglyceride) is an ester derived from glycerol and three fatty acids. Triglycerides are the main constituents of body fat in humans and other animals, as well as vegetable fat. They are also present in the blood to enable the bidirectional transference of adipose fat and blood glucose from the liver, and are a major component of human skin oils (Wikipedia). De novo biosynthesis of triglycerides is also known as the phosphatidic acid pathway, and it is mainly associated with the liver and adipose tissue. All membrane-localized enzymes are coloured dark green in the image. First, dihydroxyacetone phosphate (or glycerone phosphate) from glycolysis is used by the cytosolic enzyme glycerol-3-phosphate dehydrogenase [NAD(+)] to synthesize sn-glycerol 3-phosphate. Second, the mitochondrial outer membrane enzyme glycerol-3-phosphate acyltransferase esterifies an acyl-group to the sn-1 position of sn-glycerol 3-phosphate to form 1-acyl-sn-glycerol 3-phosphate (lysophosphatidic acid or LPA). The next three steps are localized to the endoplasmic reticulum membrane. The enzyme 1-acyl-sn-glycerol-3-phosphate acyltransferase converts LPA into phosphatidic acid (1,2-diacyl-sn-glycerol 3-phosphate) by esterifying an acyl-group to the sn-2 position of the glycerol backbone. Next, magnesium-dependent phosphatidate phosphatase catalyzes the conversion of phosphatidic acid into diacylglycerol. Last, the enzyme diacylglycerol O-acyltransferase synthesizes triacylglycerol from diacylglycerol and a fatty acyl-CoA.

Reactions and transport:
1. NADH + Dihydroxyacetone phosphate + Hydrogen Ion => NAD + Glycerol 3-phosphate; catalyst: Glycerol-3-phosphate dehydrogenase [NAD(+)], cytoplasmic (Gpd1)
2. Tetradecanoyl-CoA + Glycerol 3-phosphate => Coenzyme A + LPA(14:0/0:0); catalyst: Glycerol-3-phosphate acyltransferase 1, mitochondrial (Gpam)
3. Transport: LPA(14:0/0:0) [Mitochondrial Outer Membrane] => LPA(14:0/0:0) [Endoplasmic Reticulum Membrane]
4. Eicosanoyl-CoA + LPA(14:0/0:0) => Coenzyme A + PA(14:0/20:0); catalyst: 1-acyl-sn-glycerol-3-phosphate acyltransferase beta (Agpat2)
5. PA(14:0/20:0) + Water => DG(14:0/20:0/0:0) + Phosphate; catalyst: Phosphatidate phosphatase LPIN1 (Lpin1)
6. DG(14:0/20:0/0:0) + Docosadienoyl-CoA => Coenzyme A + TG(14:0/20:0/22:2(13Z,16Z)); catalyst: Diacylglycerol O-acyltransferase 1 (Dgat1)

Linked pathways:
Glycolysis via Dihydroxyacetone phosphate

Proteins:
Diacylglycerol O-acyltransferase 1 (Dgat1, Q9Z2A7); Glycerol-3-phosphate acyltransferase 1, mitochondrial (Gpam, Q61586); Phosphatidate phosphatase LPIN1 (Lpin1, Q91ZP3); 1-acyl-sn-glycerol-3-phosphate acyltransferase beta (Agpat2, Q8K3K7); Glycerol-3-phosphate dehydrogenase [NAD(+)], cytoplasmic (Gpd1, P13707)

Metabolites:
Coenzyme A; DG(14:0/20:0/0:0); Dihydroxyacetone phosphate; Docosadienoyl-CoA; Eicosanoyl-CoA; Glycerol 3-phosphate; Hydrogen Ion; LPA(14:0/0:0); NAD; NADH; PA(14:0/20:0); Phosphate; TG(14:0/20:0/22:2(13Z,16Z)); Tetradecanoyl-CoA; Water

Pathway: De Novo Triacylglycerol Biosynthesis TG(14:0/20:0/22:2(13Z,16Z)) (SMP0064193, PW065203)